# De Novo Triacylglycerol Biosynthesis TG(a-21:0/20:0/14:0) (SMP0038129, PW039033)

Organism: Homo sapiens
Category: Metabolic

## Summary
A triglyceride (TG, triacylglycerol, TAG, or triacylglyceride) is an ester derived from glycerol and three fatty acids. Triglycerides are the main constituents of body fat in humans and other animals, as well as vegetable fat. They are also present in the blood to enable the bidirectional transference of adipose fat and blood glucose from the liver, and are a major component of human skin oils. (Wikipedia) De novo biosynthesis of triglycerides is also known as the phosphatidic acid pathway, and it is mainly associated with the liver and adipose tissue. All membrane-localized enzymes are coloured dark green in the image. First, dihydroxyacetone phosphate (or glycerone phosphate) from glycolysis is used by the cytosolic enzyme glycerol-3-phosphate dehydrogenase [NAD(+)] to synthesize sn-glycerol 3-phosphate. Second, the mitochondrial outer membrane enzyme glycerol-3-phosphate acyltransferase esterifies an acyl-group to the sn-1 position of sn-glycerol 3-phosphate to form 1-acyl-sn-glycerol 3-phosphate (lysophosphatidic acid or LPA). The next three steps are localized to the endoplasmic reticulum membrane. The enzyme 1-acyl-sn-glycerol-3-phosphate acyltransferase converts LPA into phosphatidic acid (1,2-diacyl-sn-glycerol 3-phosphate) by esterifying an acyl-group to the sn-2 position of the glycerol backbone. Next, magnesium-dependent phosphatidate phosphatase catalyzes the conversion of phosphatidic acid into diacylglycerol. Last, the enzyme diacylglycerol O-acyltransferase synthesizes triacylglycerol from diacylglycerol and a fatty acyl-CoA.

## Proteins
Glycerol-3-phosphate acyltransferase 1, mitochondrial (GPAM, Q9HCL2); Glycerol-3-phosphate dehydrogenase [NAD(+)], cytoplasmic (GPD1, P21695); 1-acyl-sn-glycerol-3-phosphate acyltransferase alpha (AGPAT1, Q99943); Diacylglycerol O-acyltransferase 1 (DGAT1, O75907); Phosphatidate phosphatase LPIN1 (LPIN1, Q14693)

## Metabolites
Anteisoheneicosanoyl-CoA; Coenzyme A; DG(a-21:0/20:0/0:0); Dihydroxyacetone phosphate; Eicosanoyl-CoA; Glycerol 3-phosphate; Hydrogen Ion; LPA(a-21:0/0:0); NAD; NADH; PA(a-21:0/20:0); Phosphate; TG(a-21:0/20:0/14:0); Tetradecanoyl-CoA; Water

## Reactions
1. NADH + Dihydroxyacetone phosphate + Hydrogen Ion => NAD + Glycerol 3-phosphate; catalyst: Glycerol-3-phosphate dehydrogenase [NAD(+)], cytoplasmic (GPD1)
2. Anteisoheneicosanoyl-CoA + Glycerol 3-phosphate => Coenzyme A + LPA(a-21:0/0:0); catalyst: Glycerol-3-phosphate acyltransferase 1, mitochondrial (GPAM)
3. Eicosanoyl-CoA + LPA(a-21:0/0:0) => Coenzyme A + PA(a-21:0/20:0); catalyst: 1-acyl-sn-glycerol-3-phosphate acyltransferase alpha (AGPAT1)
4. Water + PA(a-21:0/20:0) => DG(a-21:0/20:0/0:0) + Phosphate; catalyst: Phosphatidate phosphatase LPIN1 (LPIN1)
5. DG(a-21:0/20:0/0:0) + Tetradecanoyl-CoA => Coenzyme A + TG(a-21:0/20:0/14:0); catalyst: Diacylglycerol O-acyltransferase 1 (DGAT1)

## Linked pathways
Glycolysis via Dihydroxyacetone phosphate

## References
PMID 18238778, PMID 21873652, PMID 16214399, PMID 8944226, PMID 24549054, PMID 7772607, PMID 14702039, PMID 17974005